ATP-driven transport in an organism or community that the file does not name
Subsystem of GintestinalisAssemblageEP15 (maureencarey/paradigm), a genome-scale metabolic model of an organism or community that the file does not name. It holds 3 reactions and 2 genes.
The model file names no subsystems; reactions are grouped by the subsystem or pathway that their identifiers have in BiGG, VMH, KEGG or MetaCyc, so a group may be only a fragment of its pathway.

1. L-arginine transport via ABC system (ARGabc), EC 3.6.3.21
   L-Arginine [extracellular space] + ATP [cytosol] + H2O [cytosol] -> ADP [cytosol] + L-Arginine [cytosol] + H+ [cytosol] + Phosphate [cytosol]
   Genes: GLP15_2369-t26_1-p1

2. L-threonine transport via ABC system (THRabc)
   ATP [cytosol] + H2O [cytosol] + L-Threonine [extracellular space] -> ADP [cytosol] + H+ [cytosol] + Phosphate [cytosol] + L-Threonine [cytosol]
   Genes: GLP15_1309-t26_1-p1

3. L-lysine transport via ABC system (LYSabc), EC 3.6.3.21
   ATP [cytosol] + H2O [cytosol] + L-Lysine [extracellular space] -> ADP [cytosol] + H+ [cytosol] + L-Lysine [cytosol] + Phosphate [cytosol]